# Ribosome - Serratia sp. AS13
KEGG pathway sra03010
Organism: Serratia sp. AS13 (Prokaryotes > Bacteria > Enterobacteria > Serratia)
The steps and any description are KEGG's general ones. This genome's genes are matched to them by orthology.
Class: Genetic Information Processing > Translation

[Genes]
- SerAS13_R0007: 16S ribosomal RNA [K01977]
- SerAS13_R0016: 16S ribosomal RNA [K01977]
- SerAS13_R0036: 16S ribosomal RNA [K01977]
- SerAS13_R0088: 16S ribosomal RNA [K01977]
- SerAS13_R0102: 16S ribosomal RNA [K01977]
- SerAS13_R0109: 16S ribosomal RNA [K01977]
- SerAS13_R0113: 16S ribosomal RNA [K01977]
- SerAS13_R0010: 23S ribosomal RNA [K01980]
- SerAS13_R0019: 23S ribosomal RNA [K01980]
- SerAS13_R0038: 23S ribosomal RNA [K01980]
- SerAS13_R0085: 23S ribosomal RNA [K01980]
- SerAS13_R0100: 23S ribosomal RNA [K01980]
- SerAS13_R0106: 23S ribosomal RNA [K01980]
- SerAS13_R0111: 23S ribosomal RNA [K01980]
- SerAS13_R0011: 5S ribosomal RNA [K01985]
- SerAS13_R0020: 5S ribosomal RNA [K01985]
- SerAS13_R0039: 5S ribosomal RNA [K01985]
- SerAS13_R0084: 5S ribosomal RNA [K01985]
- SerAS13_R0097: 5S ribosomal RNA [K01985]
- SerAS13_R0099: 5S ribosomal RNA [K01985]
- SerAS13_R0105: 5S ribosomal RNA [K01985]
- SerAS13_R0110: 5S ribosomal RNA [K01985]
- SerAS13_1681: ribosomal protein S1 [K02945]
- SerAS13_3980: ribosomal protein S2 [K02967]
- SerAS13_4637: ribosomal protein S3 [K02982]
- SerAS13_4619: ribosomal protein S4 [K02986]
- SerAS13_4626: ribosomal protein S5 [K02988]
- SerAS13_0385: 30S ribosomal protein S6 [K02990]
- SerAS13_4649: ribosomal protein S7 [K02992]
- SerAS13_4629: ribosomal protein S8 [K02994]
- SerAS13_4454: ribosomal protein S9 [K02996]
- SerAS13_4644: 30S ribosomal protein S10 [K02946]
- SerAS13_4620: 30S ribosomal protein S11 [K02948]
- SerAS13_4650: ribosomal protein S12 [K02950]
- SerAS13_4621: 30S ribosomal protein S13 [K02952]
- SerAS13_4630: 30S ribosomal protein S14 [K02954]
- SerAS13_0432: ribosomal protein S15 [K02956]
- SerAS13_0776: ribosomal protein S16 [K02959]
- SerAS13_4634: 30S ribosomal protein S17 [K02961]
- SerAS13_0387: 30S ribosomal protein S18 [K02963]
- SerAS13_4639: ribosomal protein S19 [K02965]
- SerAS13_0636: 30S ribosomal protein S20 [K02968]
- SerAS13_4407: 30S ribosomal protein S21 [K02970]
- SerAS13_0230: ribosomal protein L1 [K02863]
- SerAS13_4640: ribosomal protein L2 [K02886]
- SerAS13_4643: 50S ribosomal protein L3 [K02906]
- SerAS13_4642: ribosomal protein L4/L1e [K02926]
- SerAS13_4631: ribosomal protein L5 [K02931]
- SerAS13_4628: ribosomal protein L6 [K02933]
- SerAS13_0388: 50S ribosomal protein L9 [K02939]
- SerAS13_0231: 50S ribosomal protein L10 [K02864]
- SerAS13_0229: ribosomal protein L11 [K02867]
- SerAS13_0232: 50S ribosomal protein L7/L12 [K02935]
- SerAS13_4455: ribosomal protein L13 [K02871]
- SerAS13_4633: ribosomal protein L14 [K02874]
- SerAS13_4624: ribosomal protein L15 [K02876]
- SerAS13_4636: ribosomal protein L16 [K02878]
- SerAS13_4617: ribosomal protein L17 [K02879]
- SerAS13_4627: ribosomal protein L18 [K02881]
- SerAS13_0779: 50S ribosomal protein L19 [K02884]
- SerAS13_2088: ribosomal protein L20 [K02887]
- SerAS13_0413: 50S ribosomal protein L21 [K02888]
- SerAS13_4638: ribosomal protein L22 [K02890]
- SerAS13_4641: Ribosomal protein L25/L23 [K02892]
- SerAS13_4632: ribosomal protein L24 [K02895]
- SerAS13_3397: 50S ribosomal protein L25 [K02897]
- SerAS13_0414: ribosomal protein L27 [K02899]
- SerAS13_4939: ribosomal protein L28 [K02902]
- SerAS13_4635: ribosomal protein L29 [K02904]
- SerAS13_4625: ribosomal protein L30 [K02907]
- SerAS13_1053: 50S ribosomal protein L31 type B [K02909]
- SerAS13_4885: 50S ribosomal protein L31 [K02909]
- SerAS13_1848: 50S ribosomal protein L32 [K02911]
- SerAS13_4938: 50S ribosomal protein L33 [K02913]
- SerAS13_5027: 50S ribosomal protein L34 [K02914]
- SerAS13_2087: ribosomal protein L35 [K02916]
- SerAS13_1052: 50S ribosomal protein L36 [K02919]
- SerAS13_4622: 50S ribosomal protein L36 [K02919]
